One subsystem of Salinibacter_ruber_DSM_13855_SEED_model (yw595/SEED), a genome-scale metabolic model of Salinibacter ruber DSM 13855: 3 reactions and 3 genes.

1. Phenylpyruvate:oxygen oxidoreductase (hydroxylating,decarboxylating), EC 1.13.11.27
   O2 + Phenylpyruvate => CO2 + 2-Hydroxyphenylacetate  (cytosol)
   Genes: peg.1289

2. L-Phenylalanine,tetrahydrobiopterin:oxygen oxidoreductase, EC 1.14.16.1
   O2 + L-Phenylalanine + Tetrahydrobiopterin => H2O + L-Tyrosine + Dihydrobiopterin  (cytosol)
   Genes: peg.1955

3. L-Tryotophan indole-lyase (deaminating), EC 4.1.99.1
   H2O + L-Tryptophan => NH3 + Pyruvate + indol  (cytosol)
   Genes: peg.1615

Genes: peg.1289, peg.1955, peg.1615

Subsystem: Aromatic amino acid degradation